enhydrae_gcf (tomstoten/bionetwork_project), a genome-scale metabolic model of an organism or community that the file does not name: subsystems with one or two reactions
The model file names no subsystems; reactions are grouped by the subsystem or pathway that their identifiers have in BiGG, VMH, KEGG or MetaCyc, so a group may be only a fragment of its pathway.

lupanine biosynthesis
- 4 Pyruvate + 3 Cadaverine ⇌ Aphylline + 4 L-Alanine + 3 H2O + H+ in the cytosol. RXN-8688, no gene assigned.
- Aphylline ⇌ Lupanine in the cytosol. RXN-8692, no gene assigned.

superpathway of histidine, purine, and pyrimidine biosynthesis
- Phosphate + H+ → L-Aspartate + Carbamoylphosphate in the cytosol. rxn46468_c (EC 2.1.3.2), no gene assigned.

pyridoxal 5'-phosphate biosynthesis II
- L-Glutamine + ribose-5-phosphate + Glyceraldehyde3-phosphate → Pyridoxal phosphate + L-Glutamate + 3 H2O + Phosphate + H+ in the cytosol. Pyridoxal 5'-Phosphate Synthase (Glutamine Hydrolyzing) (EC 4.3.3.6), no gene assigned.

Valine, leucine and isoleucine biosynthesis
- Pyruvate + L-Valine ⇌ 3-Methyl-2-oxobutanoate + L-Alanine in the cytosol. L-Valine:pyruvate aminotransferase (EC 2.6.1.66), no gene assigned.

Carotenoid biosynthesis
- Dehydrosqualene → 4,4'-Diaponeurosporene + 6 H+ in the cytosol. 4,4'-Diapophytoene:Fad Oxidoreductase (EC 1.3.8.2), no gene assigned.
- 3 FADH2 + 4,4'-Diaponeurosporene → 3 FAD + Dehydrosqualene in the cytosol. 4,4'-Diapophytoene:Fad Oxidoreductase (EC 1.3.8.o), no gene assigned.

Riboflavin metabolism
- Riboflavin + ATP ⇌ FMN + ADP in the cytosol. ATP:riboflavin 5'-phosphotransferase (EC 2.7.1.26), no gene assigned.
- FAD + H2O → AMP + FMN + 2 H+ in the cytosol. FAD nucleotidohydrolase (EC 3.6.1.18, 3.6.1.9), no gene assigned.

superpathway of cytosolic glycolysis (plants), pyruvate dehydrogenase and TCA cycle
- 2-Oxoglutarate + NAD + CoA ⇌ NADH + CO2 + Succinyl-CoA in the cytosol. 2-Oxoglutarate Dehydrogenase Complex (EC 1.2.1.M9, 1.2.4.2, 1.8.1.4), no gene assigned.

superpathway of phospholipid biosynthesis I (bacteria)
- Glycerol-3-phosphate + strcoa ⇌ 1-octadecanoyl-sn-glycerol 3-phosphate + CoA in the cytosol. Rxnqt-4383.R (EC 2.3.1.15), no gene assigned.

Glycolysis / Gluconeogenesis
- Oxaloacetate + GTP ⇌ Phosphoenolpyruvate + CO2 + GDP in the cytosol. Gtp:Oxaloacetate Carboxy-Lyase (Adding Gtp;Phosphoenolpyruvate-Forming) (EC 4.1.1.32), no gene assigned.

Glycerolipid metabolism
- Glycerol + ATP ⇌ ADP + H+ + Glycerol-3-phosphate in the cytosol. ATP:glycerol 3-phosphotransferase (EC 2.7.1.30), no gene assigned.
- ATP + 1,2-Diacyl-sn-glycerol ⇌ ADP + H+ + 1,2-diacyl-sn-glycerol 3-phosphate in the cytosol. ATP:1,2-diacylglycerol 3-phosphotransferase (EC 2.7.1.107), no gene assigned.

Lysine degradation
- N6,N6,N6-Trimethyl-L-lysine + 2 Protein ⇌ Protein N6,N6,N6-trimethyl-L-lysine + 2 H2O in the cytosol. rxn11598 (EC 3.4.-.-), no gene assigned.
- L-Lysine + H+ → CO2 + Cadaverine in the cytosol. Lysine Decarboxylase (EC 4.1.1.18), no gene assigned.

Porphyrin and chlorophyll metabolism
- ProtoporphyrinogenIX + 3 O2 ⇌ Protoporphyrin + 3 H2O2 in the cytosol. Protoporphyrinogen Oxidase (EC 1.3.3.4), no gene assigned.

L-phenylalanine degradation III
- L-Alanine → Pyruvate + L-Phenylalanine in the cytosol. rxn48224_c, no gene assigned.

Glutathione metabolism
- 2 GSH + H2S2O3 ⇌ H2S + H+ + Sulfite + Oxidized glutathione in the cytosol. Thiosulfate:thiol sulfurtransferase (EC 2.8.1.3), no gene assigned.

Vitamin B6 metabolism
- Pyridoxol + NADP ⇌ NADPH + H+ + Pyridoxal in the cytosol. Pyridoxine:NADP+ 4-oxidoreductase (EC 1.1.1.65), no gene assigned.
- Pyridoxal + ATP ⇌ ADP + Pyridoxal phosphate + H+ in the cytosol. ATP:pyridoxal 5'-phosphotransferase (EC 2.7.1.35), no gene assigned.

suberin monomers biosynthesis
- Palmitate + Red-NADPH-Hemoprotein-Reductases + O2 ⇌ Flavin + H2O in the cytosol. rxn46340_c, no gene assigned.

nitrite-dependent anaerobic methane oxidation
- 2 NO ⇌ O2 + N2 in the cytosol. R09996, no gene assigned.

pyoverdine I biosynthesis
- L-2,4-Diaminobutyrate + 2 N5-formyl-N5-hydroxy-L-ornithine + 11 ATP + L-Glutamate + L-Lysine + L-Arginine + 2 L-Serine + L-Tyrosine + 2 L-Threonine ⇌ ferribactin + H2O + 11 PPi + 11 AMP + 22 H+ in the cytosol. rxn42091_c, no gene assigned.
- 2 N5-formyl-N5-hydroxy-L-ornithine + L-Glutamate + L-Lysine + L-Arginine + 2 L-Serine + L-Tyrosine + 2 L-Threonine + L-2,4-Diaminobutyrate ⇌ ferribactin + 12 H2O in the cytosol. RXN-11126, no gene assigned.

Cyanoamino acid metabolism
- HCN + L-Cysteine ⇌ L-3-Cyanoalanine + H+ + H2S in the cytosol. Cysteine hydrogen-sulfide-lyase (adding HCN) (EC 4.4.1.9), no gene assigned.
- L-Asparagine ⇌ H2O + L-3-Cyanoalanine in the cytosol. L-Asparagine Hydro-Lyase (3-Cyanoalanine-Forming) (EC 4.2.1.65), no gene assigned.

pyrimidine deoxyribonucleotides de novo biosynthesis II
- H2O + CO2 → Formate + UTP + H+ in the cytosol. rxn44805_c, no gene assigned.
- H2O + CO2 → Formate + CTP + H+ in the cytosol. rxn43505_c, no gene assigned.

Glycerophospholipid metabolism
- CTP + 1,2-diacyl-sn-glycerol 3-phosphate ⇌ PPi + CDP-diacylglycerol in the cytosol. CTP:phosphatidate cytidyltransferase (EC 2.7.7.41), no gene assigned.
- H2O + CDP-diacylglycerol ⇌ CMP + 2 H+ + 1,2-diacyl-sn-glycerol 3-phosphate in the cytosol. CDPdiacylglycerol phosphatidylhydrolase (EC 3.6.1.26), no gene assigned.

4-aminophenol degradation
- p-Aminophenol + H2O + H+ ⇌ NH3 + Quinol in the cytosol. benzene-1,4-diol synthase (EC 3.5.4.-), no gene assigned.

Pyrimidine metabolism
- PPi → TTP in the cytosol. Deoxythymidine Triphosphate:Dna Deoxynucleotidyltransferase (Dna-Directed) (EC 2.7.7.7), no gene assigned.
- PPi → dCTP in the cytosol. Deoxycytidine Triphosphate:Dna Deoxynucleotidyltransferase (Dna-Directed) (EC 2.7.7.7), no gene assigned.

superpathway of indole-3-acetate conjugate biosynthesis
- Indoleacetate + ATP + L-Leucine → PPi + AMP + H+ in the cytosol. rxn46381_c, no gene assigned.

Alanine, aspartate and glutamate metabolism
- H2O + ATP + L-Aspartate + L-Glutamine → PPi + AMP + L-Glutamate + 2 H+ + L-Asparagine in the cytosol. L-aspartate:L-glutamine amido-ligase (AMP-forming) (EC 6.3.5.4), no gene assigned.
- L-Alanine + 2-Oxoglutarate ⇌ Pyruvate + L-Glutamate in the cytosol. L-Alanine:2-oxoglutarate aminotransferase (EC 2.6.1.2), no gene assigned.

nitrogen fixation II (flavodoxin)
- H2O + ATP + 7 H+ + N2 + 6 Reduced-flavodoxins ⇌ ADP + Phosphate + 2 NH3 + 6 Oxidized-flavodoxins in the cytosol. Reduced Flavodoxin:Dinitrogen Oxidoreductase (Atp-Hydrolysing) (EC 1.19.6.1), no gene assigned.

One carbon pool by folate
- 2 NAD + Tetrahydrofolate ⇌ 2 NADH + 2 H+ + Folate in the cytosol. 5,6,7,8-Tetrahydrofolate:NAD+ oxidoreductase (EC 1.5.1.3), no gene assigned.

superpathway of purine nucleotides de novo biosynthesis II
- ADP → dADP + ATP in the cytosol. rxn45359_c, no gene assigned.

superpathway of phospholipid biosynthesis II (plants)
- ADP + H+ → ATP + Choline in the cytosol. rxn48239_c (EC 2.7.1.32), no gene assigned.

Inositol phosphate metabolism
- H2O + 1-Phosphatidyl-myo-inositol ⇌ H+ + Inositol 1-phosphate + 1,2-Diacyl-sn-glycerol in the cytosol. 1-Phosphatidyl-D-myo-inositol inositolphosphohydrolase (EC 3.1.4.3, 4.6.1.13), no gene assigned.

superpathway of fatty acid biosynthesis initiation (E. coli)
- Malonyl-CoA + ACP ⇌ CoA in the cytosol. rxn46596_c (EC 2.3.1.39), no gene assigned.
- Acetyl-CoA + ACP ⇌ CoA in the cytosol. rxn40718_c (EC 2.3.1.38), no gene assigned.

L-tyrosine degradation III
- L-Alanine → Pyruvate + L-Tyrosine in the cytosol. rxn45449_c, no gene assigned.

Nicotinate and nicotinamide metabolism
- Nicotinamide ribonucleotide + ATP ⇌ NAD + PPi in the cytosol. ATP:nicotinamide-nucleotide adenylyltransferase (EC 2.7.7.1, 2.7.7.18), no gene assigned.
- H2O + Nicotinamide ribonucleotide ⇌ H+ + ribose-5-phosphate + Nicotinamide in the cytosol. Nicotinamide D-ribonucleotide phosphoribohydrolase (EC 3.2.2.14, 3.2.2.6), no gene assigned.

lovastatin biosynthesis
- 11 NADPH + S-Adenosyl-L-methionine + Acetyl-CoA + 18 H+ + 8 Malonyl-CoA → 6 H2O + 11 NADP + 9 CoA + 8 CO2 + S-Adenosyl-homocysteine + Dihydromonacolin L in the cytosol. Acyl-Coa:Malonyl-Coa C-Acyltransferase (Decarboxylating, Oxoacyl- And Enoyl-Reducing, Thioester-Hydrolysing) (EC 2.3.1.161), no gene assigned.

Biosynthesis of 12-, 14- and 16-membered macrolides
- 9 NADPH + 21 H+ + 7 Malonyl-CoA + Isobutyryl-CoA + 5 Methylmalonyl-CoA ⇌ 5 H2O + 9 NADP + 13 CoA + 12 CO2 + 6,8a-Seco-6,8a-deoxy-5-oxoavermectin ''2b'' aglycone in the cytosol. R06482, no gene assigned.

NAD/NADH phosphorylation and dephosphorylation
- ATP + NADH ⇌ NADPH + ADP + H+ in the cytosol. ATP:NADH 2'-phosphotransferase (EC 2.7.1.86), no gene assigned.

trichloroethene degradation
- Dichloroacetate → Oxalate in the cytosol. RXN-9152, no gene assigned.

iron reduction and absorption
- 2 Fe2+ [extracellular] ⇌ 2 Fe2+ [cytosol]. RXN-9458.ce, no gene assigned.

histamine degradation
- Histamine + S-Adenosyl-L-methionine → S-Adenosyl-homocysteine + H+ in the cytosol. rxn44609_c (EC 2.1.1.8), no gene assigned.

Starch and sucrose metabolism
- H2O ⇌ Dextrin in the cytosol. 1,4-alpha-D-Glucan glucanohydrolase (EC 3.2.1.1), no gene assigned.

Metabolism of xenobiotics by cytochrome P450
- NADPH + O2 + H+ + TCE → TCE epoxide + H2O + NADP in the cytosol. Trichloroethene, Nadph:Oxygen Oxidoreductase (Rh-Hydroxylating Or -Epoxidizing) (EC 1.14.14.1), no gene assigned.